Carbon fixation in photosynthetic organisms in Methylococcus capsulatus str. Bath
Subsystem of Methylococcus capsulatus str. Bath (ModelSEED/ProjectNotebooks), a genome-scale metabolic model of Methylococcus capsulatus str. Bath. It holds 5 reactions and 8 genes.
The model file names no subsystems; reactions are grouped by the subsystem or pathway that their identifiers have in BiGG, VMH, KEGG or MetaCyc, so a group may be only a fragment of its pathway.

- Glyceraldehyde3-phosphate + D-fructose-6-phosphate <-> D-Erythrose4-phosphate + D-Xylulose5-phosphate in the cytosol. D-Fructose 6-phosphate:D-glyceraldehyde-3-phosphate glycolaldehyde (EC 2.2.1.1), encoded by peg_2893 or peg_2887.
- H+ + Phosphate + D-fructose-6-phosphate <-> D-Erythrose4-phosphate + H2O + Acetylphosphate in the cytosol. D-Fructose-6-phosphate D-erythrose-4-phosphate-lyase (EC 4.1.2.22), encoded by peg_1147.
- Sedoheptulose 1,7-bisphosphate <-> D-Erythrose4-phosphate + Glycerone-phosphate in the cytosol. Sedoheptulose 1,7-bisphosphate D-glyceraldehyde-3-phosphate-lyase (EC 4.1.2.-, 4.1.2.13), encoded by peg_2894 or peg_2888.
- ATP + D-Ribulose5-phosphate <-> ADP + D-Ribulose 1,5-bisphosphate in the cytosol. ATP:D-ribulose-5-phosphate 1-phosphotransferase (EC 2.7.1.19), encoded by peg_2898.
- H2O + D-Ribulose 1,5-bisphosphate + CO2 <-> 2 3-Phosphoglycerate + 2 H+ in the cytosol. D-Ribulose 1,5-bisphosphate carboxy-lyase (dimerizing) (EC 4.1.1.39), encoded by peg_2669 and peg_2668.

Genes: peg_2893, peg_2887, peg_1147, peg_2898, peg_2669, peg_2668, peg_2894, peg_2888